Reduced_model_CF_WT_P2_Bio142 (LewisLabUCSD/iCHO3K): BIOMASS
Organism: an organism or community that the file does not name
6 reactions and 60 genes.

1. ATP maintenance (ATPM), EC 3.6.1.15, 3.6.1.3, 3.6.1.5
   atp c10h12n5o13p3 + h2o → H+ + phosphate + adp c10h12n5o10p2  (cytosol)
   Genes: Entpd8 or Entpd1 or Entpd3 or Ntpcr

2. Dna-Directed DNA Polymerase (DNAsyn)
   1.372 atp c10h12n5o13p3 + 0.2935 datp c10h12n5o12p3 + 0.2065 dctp c9h12n3o13p3 + 0.2065 dgtp c10h12n5o13p3 + 0.2935 dttp c10h13n2o14p3 + 1.372 h2o → DNA + 1.372 H+ + 1.372 adp c10h12n5o10p2 + 1.372 phosphate + diphosphate  (nucleus)
   Genes: Rev3l and Pola2 and Polq and Pold1 and Polb and Pold3 and Pole2 and Poli and Pola1 and Pold2 and Rfc5 and Tent4a and LOC103163165 and Polk and Polm and Poln and Polg and Pole3 and Poll and Polh and Pold4 and Pole and Polg2 and Mybbp1a

3. biomass function of CHO-S WT cell line (biomass_cho_s)
   0.0867 DNA [nucleus] + 0.025686 glycogen, structure 2 (glycogenin-1,6-{7[1,4-glc], 4[1,4-glc]}) [cytosol] + 0.1733 rna (biomass) CHO-S Cell Line [cytosol] + 0.1726 Biomass Lipids CHO-S Cell Line [cytosol] + 4.1323 Biomass Protein for CHO-S Cell Line [cytosol] →

4. Lipid synthesis for CHO-S WT Cell Line (LipidSyn_cho_s)
   0.0113 1-alkyl 2-acylglycerol 3-phosphocholine [cytosol] + 0.1731 chsterol c [cytosol] + 0.011 cardiolipin [cytosol] + 0.0068 Diacylglycerol [cytosol] + 0.0008 lysophosphatidylethanolamine [cytosol] + 0.0181 phosphatidate(2-) [cytosol] + 0.0122 1-phosphatidyl-1d-myo-inositol(1-) [cytosol] + 0.3263 phosphatidylcholine [cytosol] + 0.1586 phosphatidylethanolamine [cytosol] + 0.016 phosphatidylglycerol(1-) [extracellular space] + 0.0407 phosphatidylserine [cytosol] + 0.2251 sphingomyelin betaine [cytosol] + 0.001 triglyceride [cytosol] → Biomass Lipids CHO-S Cell Line [cytosol]

5. Protein synthesis for CHO-S WT Cell Line (PROTsyn_cho_s)
   0.0614 l-argininium(1+) + 0.0527 l-aspartate(1-) + 1.306 atp c10h12n5o13p3 + 0.0527 l-asparagine + 2.306 h2o + 0.0658 l-glutamine + 0.0658 l-glutamate(1-) + 0.0763 l-alanine + 0.0549 l-proline + 0.019 l-methionine + 0.0187 l-histidine + 0.0665 l-serine + 0.0851 glycine + 0.0506 l-threonine + 0.02 l-cysteine + 0.0371 l-isoleucine + 0.0813 l-leucine + 0.0717 l-lysinium(1+) + 0.0334 l-phenylalanine + 0.0083 l-tryptophan + 0.0284 l-tyrosine + 0.0503 l-valine + 2 gtp c10h12n5o14p3 → amp c10h12n5o7p + 3.306 H+ + diphosphate + 2.306 phosphate + 0.306 adp c10h12n5o10p2 + Biomass Protein for CHO-S Cell Line + 2 gdp c10h12n5o11p2  (cytosol)
   Genes: (Eif4g1 or Eif4g2 or Eif4g3) and Eif4e and Eif4ebp1 and Eif4ebp2 and Eif4ebp3 and Eif4e2 and Eif4e3 and Eif4e1b and (Eif4a1 or Eif4a3 or Eif4a2) and Eif3f and Eif4h and Eif4b and Eif3a and Eif3b and Eif3e and Eif3i and Eif3h and Eif3g and Eif3m and Eif3k and Eif3l and (Eef1a1 or Eef1a2) and Eef1b2 and Eef1d and Eef1e1 and Eef1g and Eef2

6. RNA synthesis for CHO-S WT Cell Line (RNAsyn_cho_s)
   0.6679 atp c10h12n5o13p3 + 0.4 h2o + 0.2638 gtp c10h12n5o14p3 + 0.2495 ctp c9h12n3o14p3 + 0.2188 Uridine 5'-triphosphate → 0.4 H+ + diphosphate + 0.4 phosphate + 0.4 adp c10h12n5o10p2 + rna (biomass) CHO-S Cell Line  (cytosol)